One subsystem of Lactobacillus kefiranofaciens strain 249_LKEF (Tjmoutinho/Lactobacillus), a genome-scale metabolic model of Lactobacillus kefiranofaciens: 8 reactions and 7 genes.
The model file names no subsystems; reactions are grouped by the subsystem or pathway that their identifiers have in BiGG, VMH, KEGG or MetaCyc, so a group may be only a fragment of its pathway.

1. sn-Glycero-3-phosphocholine glycerophosphohydrolase, EC 3.1.4.2, 3.1.4.46
   H2O + Glycerophosphocholine → H+ + Glycerol-3-phosphate + Choline  (cytosol)
   Genes: 267818_._3_._peg_._1109 or 267818_._3_._peg_._844

2. sn-Glycerol-3-phosphate:NADP+ 2-oxidoreductase, EC 1.1.1.94
   NADP + Glycerol-3-phosphate ⇌ NADPH + H+ + Glycerone-phosphate  (cytosol)
   Genes: 267818_._3_._peg_._794 or 267818_._3_._peg_._794

3. sn-Glycerol-3-phosphate:NAD+ 2-oxidoreductase, EC 1.1.1.8, 1.1.1.94
   NAD + Glycerol-3-phosphate ⇌ NADH + H+ + Glycerone-phosphate  (cytosol)
   Genes: 267818_._3_._peg_._794 or 267818_._3_._peg_._794

4. sn-Glycero-3-phosphoethanolamine glycerophosphohydrolase, EC 3.1.4.2, 3.1.4.46
   H2O + Glycerophosphoethanolamine ⇌ H+ + Glycerol-3-phosphate + Aminoethanol  (cytosol)
   Genes: 267818_._3_._peg_._1109 or 267818_._3_._peg_._844

5. CTP:sn-glycerol-3-phosphate cytidylyltransferase, EC 2.7.7.39
   CTP + Glycerol-3-phosphate ⇌ PPi + CDPglycerol  (cytosol)
   Genes: 267818_._3_._peg_._1070

6. ethanolamine ammonia-lyase (acetaldehyde-forming), EC 4.3.1.7
   Aminoethanol ⇌ NH3 + Acetaldehyde  (cytosol)
   Genes: 267818_._3_._peg_._125

7. ATP:choline phosphotransferase, EC 2.7.1.32
   ATP + Choline ⇌ ADP + H+ + Phosphocholine  (cytosol)
   Genes: 267818_._3_._peg_._338

8. CTP:ethanolamine-phosphate cytidylyltransferase, EC 2.7.7.14
   CTP + Phosphoethanolamine ⇌ PPi + CDPethanolamine  (cytosol)
   Genes: 267818_._3_._peg_._717

Genes: 267818_._3_._peg_._125, 267818_._3_._peg_._794, 267818_._3_._peg_._1109, 267818_._3_._peg_._844, 267818_._3_._peg_._717, 267818_._3_._peg_._338, 267818_._3_._peg_._1070

Subsystem: Glycerophospholipid metabolism